Biosynthesis of nucleotide sugars - Streptomyces bungoensis E-12
KEGG pathway sbun01250
Organism: Streptomyces bungoensis E-12
Projected from a reference pathway through KEGG orthologs, so not all of it need apply to this organism.
Only part of this genome's gene assignments is listed here.
Class: Pathway map

[UDP-GlcNAc biosynthesis, prokaryotes, Fru-6P => UDP-GlcNAc (module M00909, complete in this genome)]
1) D-Fructose 6-phosphate => D-Glucosamine 6-phosphate. Reaction R00768.
2) D-Glucosamine 6-phosphate => alpha-D-Glucosamine 1-phosphate. Reaction R02060.
3) alpha-D-Glucosamine 1-phosphate => N-Acetyl-alpha-D-glucosamine 1-phosphate. Acetyl-CoA + alpha-D-Glucosamine 1-phosphate <=> CoA + N-Acetyl-alpha-D-glucosamine 1-phosphate (R05332, EC 2.3.1.157). Catalysed by bifunctional UDP-N-acetylglucosamine pyrophosphorylase / glucosamine-1-phosphate N-acetyltransferase: glmU (ACETH9_28920).
4) N-Acetyl-alpha-D-glucosamine 1-phosphate => UDP-N-acetyl-alpha-D-glucosamine. UTP + N-Acetyl-alpha-D-glucosamine 1-phosphate <=> Diphosphate + UDP-N-acetyl-alpha-D-glucosamine (R00416, EC 2.7.7.23). Catalysed by bifunctional UDP-N-acetylglucosamine pyrophosphorylase / glucosamine-1-phosphate N-acetyltransferase: glmU.

[Further reactions]
- alpha-D-Glucose 6-phosphate => D-Glucose 1-phosphate. D-Glucose 1-phosphate <=> alpha-D-Glucose 6-phosphate (R00959, EC 5.4.2.2). Catalysed by phosphoglucomutase: pgm (ACETH9_04630).
- UDP-glucose <=> UDP-alpha-D-galactose (R00291, EC 5.1.3.2). Catalysed by UDP-glucose 4-epimerase: galE_1 (ACETH9_27590), galE_2 (ACETH9_29070), ACETH9_40340, galE_3 (ACETH9_62640).
- D-Glucose 1-phosphate => ADP-glucose. ATP + D-Glucose 1-phosphate <=> Diphosphate + ADP-glucose (R00948, EC 2.7.7.27). Catalysed by glucose-1-phosphate adenylyltransferase: glgC (ACETH9_65060).

[Modules complete in this genome]
- UDP-Glc biosynthesis, Glc => UDP-Glc (M00549)
- UDP-GlcNAc biosynthesis, prokaryotes, Fru-6P => UDP-GlcNAc (M00909)
- UDP-MurNAc biosynthesis, Fru-6P => UDP-MurNAc (M00995)
